Biomass in Chlamydomonas reinhardtii (part 2 of 2)
Subsystem of creinhardtii (AuReMe/aureme_docker), a genome-scale metabolic model of Chlamydomonas reinhardtii. It holds 3 reactions.

- 29.9486 ATP [cytosol] + 29.89 H2O [cytosol] + 0.309071 L-Alanyl-tRNA(Ala) [cytosol] + 0.0949756 L-Arginyl-tRNA(Arg) [cytosol] + 0.0651649 L-Asparaginyl-tRNA(Asn) [cytosol] + 0.0651649 L-Aspartyl-tRNA(Asp) [cytosol] + 0.0110867 L-Cysteinyl-tRNA(Cys) [cytosol] + 0.082534 L-Glutaminyl-tRNA(Gln) [cytosol] + 0.082534 L-Glutamyl-tRNA(Glu) [cytosol] + 0.0997799 Glycyl-tRNA(Gly) [cytosol] + 0.0105939 L-Histidyl-tRNA(His) [cytosol] + 0.03326 L-Isoleucyl-tRNA(Ile) [cytosol] + 0.0813021 L-Leucyl-tRNA(Leu) [cytosol] + 0.0197096 L-Lysine-tRNA (Lys) [cytosol] + 0.0105939 L-Methionyl-tRNA (Met) [cytosol] + 0.0353541 L-Phenylalanyl-tRNA(Phe) [cytosol] + 0.0469335 L-Prolyl-tRNA(Pro) [cytosol] + 0.0230356 L-Seryl-tRNA(Ser) [cytosol] + 0.0928815 L-Threonyl-tRNA(Thr) [cytosol] + 0.00603607 L-Tryptophanyl-tRNA(Trp) [cytosol] + 0.00603607 L-Tyrosyl-tRNA(Tyr) [cytosol] + 0.0560492 L-Valyl-tRNA(Val) [cytosol] + 0.00108985 dATP [cytosol] + 0.00193751 dCTP [cytosol] + 0.00193751 dGTP [cytosol] + 0.00108985 dTTP [cytosol] + 0.0521028 CTP [cytosol] + 0.0521028 GTP [cytosol] + 0.0293078 UTP [cytosol] + 0.328363 D-Mannose [cytosol] + 0.524141 L-Arabinose [cytosol] + 0.696996 D-Galactose [cytosol] + 0.0284491 Monogalactosyldiacylglycerol (1-(9Z,12Z,15Z)-octadecatrienoyl,2-(4Z,7Z,10Z,13Z)-hexadecatetraenoyl, 18:3(9Z,12Z,15Z)/16:4(4Z,7Z,10Z,13Z)) [chloroplast] + 0.00324254 Monogalactosyldiacylglycerol (1-(9Z,12Z,15Z)-octadecatrienoyl,2-(7Z,10Z,13Z)-hexadecatrienoyl, 18:3(9Z,12Z,15Z)/16:3(7Z,10Z,13Z)) [chloroplast] + 0.00324254 Monogalactosyldiacylglycerol (1-(9Z,12Z,15Z)-octadecatrienoyl,2-(4Z,7Z,10Z)-hexadecatrienoyl, 18:3(9Z,12Z,15Z)/16:3(4Z,7Z,10Z)) [chloroplast] + 0.00324254 Monogalactosyldiacylglycerol (1-(9Z,12Z)-octadecadienoyl,2-(4Z,7Z,10Z,13Z)-hexadecatetraenoyl, 18:2(9Z,12Z)/16:4(4Z,7Z,10Z,13Z)) [chloroplast] + 0.000404224 Monogalactosyldiacylglycerol (1-(9Z,12Z)-octadecadienoyl,2-(7Z,10Z,13Z)-hexadecatrienoyl, 18:2(9Z,12Z)/16:3(7Z,10Z,13Z)) [chloroplast] + 0.000404224 Monogalactosyldiacylglycerol (1-(9Z,12Z)-octadecadienoyl,2-(4Z,7Z,10Z)-hexadecatrienoyl, 18:2(9Z,12Z)/16:3(4Z,7Z,10Z)) [chloroplast] + 0.00040423 Monogalactosyldiacylglycerol (1-(9Z,12Z,15Z)-octadecatrienoyl,2-(7Z,10Z)-hexadecadienoyl, 18:3(9Z,12Z,15Z)/16:2(7Z,10Z)) [chloroplast] + 0.000403142 Monogalactosyldiacylglycerol (1-(9Z,12Z)-octadecadienoyl,2-(7Z,10Z)-hexadecadienoyl, 18:2(9Z,12Z)/16:2(7Z,10Z)) [chloroplast] + 0.00020103 Monogalactosyldiacylglycerol (1-(9Z,12Z)-octadecadienoyl,2-(7Z)-hexadecenoyl, 18:2(9Z,12Z)/16:1(7Z)) [chloroplast] + 0.00020103 Monogalactosyldiacylglycerol (1-(9Z,12Z)-octadecadienoyl,2-(9Z)-hexadecenoyl, 18:2(9Z,12Z)/16:1(9Z)) [chloroplast] + 0.00020103 Monogalactosyldiacylglycerol (1-(9Z,12Z,15Z)-octadecatrienoyl,2-hexadecanoyl, 18:3(9Z,12Z,15Z)/16:0) [chloroplast] + 0.000200493 Monogalactosyldiacylglycerol (1-(9Z,12Z)-octadecadienoyl,2-hexadecanoyl, 18:2(9Z,12Z)/16:0) [chloroplast] + 0.000269407 Digalactosyldiacylglycerol (1-(9Z,12Z,15Z)-octadecatrienoyl,2-(4Z,7Z,10Z,13Z)-hexadecatetraenoyl, 18:3(9Z,12Z,15Z)/16:4(4Z,7Z,10Z,13Z)) [chloroplast] + 0.000739223 Digalactosyldiacylglycerol (1-(9Z,12Z,15Z)-octadecatrienoyl,2-(7Z,10Z,13Z)-hexadecatrienoyl, 18:3(9Z,12Z,15Z)/16:3(7Z,10Z,13Z)) [chloroplast] + 0.000739223 Digalactosyldiacylglycerol (1-(9Z,12Z,15Z)-octadecatrienoyl,2-(4Z,7Z,10Z)-hexadecatrienoyl, 18:3(9Z,12Z,15Z)/16:3(4Z,7Z,10Z)) [chloroplast] + 0.000536431 Digalactosyldiacylglycerol (1-(9Z,12Z,15Z)-octadecatrienoyl,2-(7Z,10Z)-hexadecadienoyl, 18:3(9Z,12Z,15Z)/16:2(7Z,10Z)) [chloroplast] + 0.000268213 Digalactosyldiacylglycerol (1-(9Z,12Z)-octadecadienoyl,2-(7Z,10Z,13Z)-hexadecatrienoyl, 18:2(9Z,12Z)/16:3(7Z,10Z,13Z)) [chloroplast] + 0.000268213 Digalactosyldiacylglycerol (1-(9Z,12Z)-octadecadienoyl,2-(4Z,7Z,10Z)-hexadecatrienoyl, 18:2(9Z,12Z)/16:3(4Z,7Z,10Z)) [chloroplast] + 0.000535244 Digalactosyldiacylglycerol (1-(9Z,12Z)-octadecadienoyl,2-(7Z,10Z)-hexadecadienoyl, 18:2(9Z,12Z)/16:2(7Z,10Z)) [chloroplast] + 0.000200717 Digalactosyldiacylglycerol (1-(9Z)-octadecenoyl,2-(7Z,10Z,13Z)-hexadecatrienoyl, 18:1(9Z)/16:3(7Z,10Z,13Z)) [chloroplast] + 0.000200717 Digalactosyldiacylglycerol (1-(9Z)-octadecenoyl,2-(4Z,7Z,10Z)-hexadecatrienoyl, 18:1(9Z)/16:3(4Z,7Z,10Z)) [chloroplast] + 0.000400552 Digalactosyldiacylglycerol (1-(9Z)-octadecenoyl,2-(7Z,10Z)-hexadecadienoyl, 18:1(9Z)/16:2(7Z,10Z)) [chloroplast] + 0.00240328 Digalactosyldiacylglycerol (1-(9Z,12Z,15Z)-octadecatrienoyl,2-hexadecanoyl, 18:3(9Z,12Z,15Z)/16:0) [chloroplast] + 0.00030041 Digalactosyldiacylglycerol (1-(9Z,12Z)-octadecadienoyl,2-(7Z)-hexadecenoyl, 18:2(9Z,12Z)/16:1(7Z)) [chloroplast] + 0.00030041 Digalactosyldiacylglycerol (1-(9Z,12Z)-octadecadienoyl,2-(9Z)-hexadecenoyl, 18:2(9Z,12Z)/16:1(9Z)) [chloroplast] + 0.00333054 Digalactosyldiacylglycerol (1-(9Z,12Z)-octadecadienoyl,2-hexadecanoyl, 18:2(9Z,12Z)/16:0) [chloroplast] + 0.000299752 Digalactosyldiacylglycerol (1-(9Z)-octadecenoyl,2-(7Z)-hexadecenoyl, 18:1(9Z)/16:1(7Z)) [chloroplast] + 0.000299752 Digalactosyldiacylglycerol (1-(9Z)-octadecenoyl,2-(9Z)-hexadecenoyl, 18:1(9Z)/16:1(9Z)) [chloroplast] + 0.0017281 Digalactosyldiacylglycerol (1-(9Z)-octadecenoyl,2-hexadecanoyl, 18:1(9Z)/16:0) [chloroplast] + 0.000406767 diacylglyceryl-N,N,N-trimethylhomoserine (18:3(9Z,12Z,15Z)/18:4(5Z,9Z,12Z,15Z)) [cytosol] + 0.00108183 diacylglyceryl-N,N,N-trimethylhomoserine (18:3(9Z,12Z,15Z)/18:3(5Z,9Z,12Z)) [cytosol] + 7.5126e-05 diacylglyceryl-N,N,N-trimethylhomoserine (18:2(9Z,12Z)/18:4(5Z,9Z,12Z,15Z)) [cytosol] + 0.00161842 diacylglyceryl-N,N,N-trimethylhomoserine (18:2(9Z,12Z)/18:3(5Z,9Z,12Z)) [cytosol] + 0.000269737 diacylglyceryl-N,N,N-trimethylhomoserine (18:1(9Z)/18:4(5Z,9Z,12Z,15Z)) [cytosol] + 0.000269737 diacylglyceryl-N,N,N-trimethylhomoserine (18:1(11Z)/18:4(5Z,9Z,12Z,15Z)) [cytosol] + 0.00209495 diacylglyceryl-N,N,N-trimethylhomoserine (16:0/18:4(5Z,9Z,12Z,15Z)) [cytosol] + 0.00040353 diacylglyceryl-N,N,N-trimethylhomoserine (18:2(9Z,12Z)/18:2(9Z,12Z)) [cytosol] + 0.000336279 diacylglyceryl-N,N,N-trimethylhomoserine (18:3(9Z,12Z,15Z)/18:1(9Z)) [cytosol] + 7.45306e-05 diacylglyceryl-N,N,N-trimethylhomoserine (18:2(9Z,12Z)/18:1(9Z)) [cytosol] + 0.000336279 diacylglyceryl-N,N,N-trimethylhomoserine (18:3(9Z,12Z,15Z)/18:1(11Z)) [cytosol] + 7.45306e-05 diacylglyceryl-N,N,N-trimethylhomoserine (18:2(9Z,12Z)/18:1(11Z)) [cytosol] + 0.000403535 diacylglyceryl-N,N,N-trimethylhomoserine (18:1(9Z)/18:3(5Z,9Z,12Z)) [cytosol] + 0.000403535 diacylglyceryl-N,N,N-trimethylhomoserine (18:1(11Z)/18:3(5Z,9Z,12Z)) [cytosol] + 0.00389987 diacylglyceryl-N,N,N-trimethylhomoserine (16:0/18:3(5Z,9Z,12Z)) [cytosol] + 0.000201233 diacylglyceryl-N,N,N-trimethylhomoserine (18:1(9Z)/18:2(9Z,12Z)) [cytosol] + 0.000201233 diacylglyceryl-N,N,N-trimethylhomoserine (18:1(11Z)/18:2(9Z,12Z)) [cytosol] + 7.43346e-05 diacylglyceryl-N,N,N-trimethylhomoserine (18:1(9Z)/18:1(9Z)) [cytosol] + 7.43346e-05 diacylglyceryl-N,N,N-trimethylhomoserine (18:1(9Z)/18:1(11Z)) [cytosol] + 7.43346e-05 diacylglyceryl-N,N,N-trimethylhomoserine (18:1(11Z)/18:1(9Z)) [cytosol] + 7.43346e-05 diacylglyceryl-N,N,N-trimethylhomoserine (18:1(11Z)/18:1(11Z)) [cytosol] + 0.00111119 diacylglyceryl-N,N,N-trimethylhomoserine (16:0/18:2(9Z,12Z)) [cytosol] + 7.6956e-05 diacylglyceryl-N,N,N-trimethylhomoserine (16:0/18:1(9Z)) [cytosol] + 7.6956e-05 diacylglyceryl-N,N,N-trimethylhomoserine (16:0/18:1(11Z)) [cytosol] + 0.000776961 Sulfoquinovosyldiacylglycerol (1-(9Z,12Z,15Z)-octadecatrienoyl,2-hexadecanoyl, 18:3(9Z,12Z,15Z)/16:0) [chloroplast] + 0.000726603 Sulfoquinovosyldiacylglycerol (1-(9Z,12Z)-octadecadienoyl,2-hexadecanoyl, 18:2(9Z,12Z)/16:0) [chloroplast] + 0.000483215 Sulfoquinovosyldiacylglycerol (1-(9Z)-octadecenoyl,2-hexadecanoyl, 18:1(9Z)/16:0) [chloroplast] + 0.000483215 Sulfoquinovosyldiacylglycerol (1-(11Z)-octadecenoyl,2-hexadecanoyl, 18:1(11Z)/16:0) [chloroplast] + 0.00244536 Sulfoquinovosyldiacylglycerol (dihexadecanoyl, n-C16:0) [chloroplast] + 0.00118279 2'-O-all-cis-5,9,12-octadecatrienoyl-sulfoquinovosyldiacylglycerol (2'-18:3(5,9,12)/18:1(9Z)/16:0) [cytosol] + 0.00118279 2'-O-all-cis-5,9,12-octadecatrienoyl-sulfoquinovosyldiacylglycerol (2'-18:3(5,9,12)/18:1(11Z)/16:0) [cytosol] + 0.001185 2'-O-all-cis-5,9,12-octadecatrienoyl-sulfoquinovosyldiacylglycerol (2'-18:3(5,9,12)/18:2(9Z,12Z)/16:0) [cytosol] + 0.00118722 2'-O-all-cis-5,9,12-octadecatrienoyl-sulfoquinovosyldiacylglycerol (2'-18:3(5,9,12)/18:3(9Z,12Z,15Z)/16:0) [cytosol] + 0.001185 2'-O-all-cis-5,9,12,15-octadecatetraenoyl-sulfoquinovosyldiacylglycerol (2'-18:4(5,9,12,15)/18:1(9Z)/16:0) [cytosol] + 0.001185 2'-O-all-cis-5,9,12,15-octadecatetraenoyl-sulfoquinovosyldiacylglycerol (2'-18:4(5,9,12,15)/18:1(11Z)/16:0) [cytosol] + 0.00118721 2'-O-all-cis-5,9,12,15-octadecatetraenoyl-sulfoquinovosyldiacylglycerol (2'-18:4(5,9,12,15)/18:2(9Z,12Z)/16:0) [cytosol] + 0.00118944 2'-O-all-cis-5,9,12,15-octadecatetraenoyl-sulfoquinovosyldiacylglycerol (2'-18:4(5,9,12,15)/18:3(9Z,12Z,15Z)/16:0) [cytosol] + 0.00123218 Phosphatidylglycerol (1-(9Z,12Z,15Z)-octadecatrienoyl,2-(3E)-hexadecenoyl, 18:3(9Z,12Z,15Z)/16:1(3E)) [chloroplast] + 0.000737304 Phosphatidylglycerol (1-(9Z,12Z,15Z)-octadecatrienoyl,2-hexadecanoyl, 18:3(9Z,12Z,15Z)/16:0) [chloroplast] + 0.00335883 Phosphatidylglycerol (1-(9Z,12Z)-octadecadienoyl,2-(3E)-hexadecenoyl, 18:2(9Z,12Z)/16:1(3E)) [chloroplast] + 0.00073531 Phosphatidylglycerol (1-(9Z,12Z)-octadecadienoyl,2-hexadecanoyl, 18:2(9Z,12Z)/16:0) [chloroplast] + 0.000449362 Phosphatidylglycerol (1-(9Z)-octadecenoyl,2-(3E)-hexadecenoyl, 18:1(9Z)/16:1(3E)) [chloroplast] + 0.000449362 Phosphatidylglycerol (1-(11Z)-octadecenoyl,2-(3E)-hexadecenoyl, 18:1(11Z)/16:1(3E)) [chloroplast] + 0.000611114 Phosphatidylglycerol (1-(9Z)-octadecenoyl,2-hexadecanoyl, 18:1(9Z)/16:0) [chloroplast] + 0.000611114 Phosphatidylglycerol (1-(11Z)-octadecenoyl,2-hexadecanoyl, 18:1(11Z)/16:0) [chloroplast] + 0.000196544 phosphatidylethanolamine (18:2(9Z,12Z)/18:3(5Z,9Z,12Z)) [cytosol] + 3.85379e-06 phosphatidylethanolamine (18:1(9Z)/18:4(5Z,9Z,12Z,15Z)) [cytosol] + 9.41615e-05 phosphatidylethanolamine (18:1(9Z)/18:3(5Z,9Z,12Z)) [cytosol] + 0.000127175 phosphatidylethanolamine (18:1(11Z)/18:4(5Z,9Z,12Z,15Z)) [cytosol] + 0.00310733 phosphatidylethanolamine (18:1(11Z)/18:3(5Z,9Z,12Z)) [cytosol] + 0.000653357 phosphatidylethanolamine (18:0/18:4(5Z,9Z,12Z,15Z)) [cytosol] + 0.00234571 phosphatidylethanolamine (18:0/18:3(5Z,9Z,12Z)) [cytosol] + 0.00191944 1-Phosphatidyl-D-myo-inositol (1-(11Z)-octadecenoyl,2-hexadecanoyl, 18:1(11Z)/16:0) [cytosol] + 0.000258387 1-Phosphatidyl-D-myo-inositol (1-(9Z)-octadecenoyl,2-hexadecanoyl, 18:1(9Z)/16:0) [cytosol] + 0.00132863 Triacylglycerol (16:0/18:1(11Z)/16:0) [cytosol] + 0.00132863 Triacylglycerol (16:0/18:1(9Z)/16:0) [cytosol] + 0.00128536 Triacylglycerol (18:0/18:1(9Z)/16:0) [cytosol] + 0.00128838 Triacylglycerol (18:1(11Z)/18:1(11Z)/16:0) [cytosol] + 0.00128838 Triacylglycerol (18:1(11Z)/18:1(9Z)/16:0) [cytosol] + 0.00128838 Triacylglycerol (18:1(9Z)/18:1(11Z)/16:0) [cytosol] + 0.00128838 Triacylglycerol (18:1(9Z)/18:1(9Z)/16:0) [cytosol] + 0.00128536 Triacylglycerol (16:0/18:1(11Z)/18:0) [cytosol] + 0.00128536 Triacylglycerol (16:0/18:1(9Z)/18:0) [cytosol] + 0.00124483 Triacylglycerol (18:0/18:1(9Z)/18:0) [cytosol] + 0.00124766 Triacylglycerol (18:1(11Z)/18:1(11Z)/18:0) [cytosol] + 0.00124766 Triacylglycerol (18:1(11Z)/18:1(9Z)/18:0) [cytosol] + 0.00124766 Triacylglycerol (18:1(9Z)/18:1(11Z)/18:0) [cytosol] + 0.00124766 Triacylglycerol (18:1(9Z)/18:1(9Z)/18:0) [cytosol] + 0.00128838 Triacylglycerol (16:0/18:1(11Z)/18:1(11Z)) [cytosol] + 0.00128838 Triacylglycerol (16:0/18:1(9Z)/18:1(11Z)) [cytosol] + 0.00124766 Triacylglycerol (18:0/18:1(9Z)/18:1(11Z)) [cytosol] + 0.00125051 Triacylglycerol (18:1(11Z)/18:1(11Z)/18:1(11Z)) [cytosol] + 0.00125051 Triacylglycerol (18:1(11Z)/18:1(9Z)/18:1(11Z)) [cytosol] + 0.00125051 Triacylglycerol (18:1(9Z)/18:1(11Z)/18:1(11Z)) [cytosol] + 0.00125051 Triacylglycerol (18:1(9Z)/18:1(9Z)/18:1(11Z)) [cytosol] + 0.00128838 Triacylglycerol (16:0/18:1(11Z)/18:1(9Z)) [cytosol] + 0.00128838 Triacylglycerol (16:0/18:1(9Z)/18:1(9Z)) [cytosol] + 0.00124766 Triacylglycerol (18:0/18:1(9Z)/18:1(9Z)) [cytosol] + 0.00125051 Triacylglycerol (18:1(11Z)/18:1(11Z)/18:1(9Z)) [cytosol] + 0.00125051 Triacylglycerol (18:1(11Z)/18:1(9Z)/18:1(9Z)) [cytosol] + 0.00125051 Triacylglycerol (18:1(9Z)/18:1(11Z)/18:1(9Z)) [cytosol] + 0.00125051 Triacylglycerol (18:1(9Z)/18:1(9Z)/18:1(9Z)) [cytosol] + 0.00129445 Triacylglycerol (16:0/18:1(11Z)/18:3(5Z,9Z,12Z)) [cytosol] + 0.00129445 Triacylglycerol (16:0/18:1(9Z)/18:3(5Z,9Z,12Z)) [cytosol] + 0.00125335 Triacylglycerol (18:0/18:1(9Z)/18:3(5Z,9Z,12Z)) [cytosol] + 0.00125622 Triacylglycerol (18:1(11Z)/18:1(11Z)/18:3(5Z,9Z,12Z)) [cytosol] + 0.00125622 Triacylglycerol (18:1(11Z)/18:1(9Z)/18:3(5Z,9Z,12Z)) [cytosol] + 0.00125622 Triacylglycerol (18:1(9Z)/18:1(11Z)/18:3(5Z,9Z,12Z)) [cytosol] + 0.00125622 Triacylglycerol (18:1(9Z)/18:1(9Z)/18:3(5Z,9Z,12Z)) [cytosol] + 0.0012975 Triacylglycerol (16:0/18:1(11Z)/18:4(5Z,9Z,12Z,15Z)) [cytosol] + 0.0012975 Triacylglycerol (16:0/18:1(9Z)/18:4(5Z,9Z,12Z,15Z)) [cytosol] + 0.00125621 Triacylglycerol (18:0/18:1(9Z)/18:4(5Z,9Z,12Z,15Z)) [cytosol] + 0.0012591 Triacylglycerol (18:1(11Z)/18:1(11Z)/18:4(5Z,9Z,12Z,15Z)) [cytosol] + 0.0012591 Triacylglycerol (18:1(11Z)/18:1(9Z)/18:4(5Z,9Z,12Z,15Z)) [cytosol] + 0.0012591 Triacylglycerol (18:1(9Z)/18:1(11Z)/18:4(5Z,9Z,12Z,15Z)) [cytosol] + 0.0012591 Triacylglycerol (18:1(9Z)/18:1(9Z)/18:4(5Z,9Z,12Z,15Z)) [cytosol] + 0.0370622 Acetate [cytosol] + 0.030046 Propionate (n-C3:0) [cytosol] + 0.0252635 Butyrate (n-C4:0) [cytosol] + 0.0120835 Glycerol [cytosol] + 0.001787 NAD+ [cytosol] + 4.5e-05 NADH [cytosol] + 0.000112 NADP+ [cytosol] + 0.000335 NADPH [cytosol] + 2e-06 Biotin [cytosol] + 0.000223 Thiamine monophosphate [cytosol] + 0.000223 FAD [cytosol] + 5.9e-05 Reduced glutathione [cytosol] → 29.89 ADP [cytosol] + 29.89 H+ [cytosol] + 29.89 Phosphate [cytosol] + 0.309071 tRNA(Ala) [cytosol] + 0.0949756 tRNA(Arg) [cytosol] + 0.0651649 tRNA(Asn) [cytosol] + 0.0651649 tRNA(Asp) [cytosol] + 0.0110867 tRNA(Cys) [cytosol] + 0.082534 tRNA(Gln) [cytosol] + 0.082534 tRNA(Glu) [cytosol] + 0.0997799 tRNA(Gly) [cytosol] + 0.0105939 tRNA(His) [cytosol] + 0.03326 tRNA(Ile) [cytosol] + 0.0813021 tRNA(Leu) [cytosol] + 0.0197096 tRNA(Lys) [cytosol] + 0.0105939 tRNA(Met) [cytosol] + 0.0353541 tRNA(Phe) [cytosol] + 0.0469335 tRNA(Pro) [cytosol] + 0.0230356 tRNA(Ser) [cytosol] + 0.0928815 tRNA(Thr) [cytosol] + 0.00603607 tRNA(Trp) [cytosol] + 0.00603607 tRNA(Tyr) [cytosol] + 0.0560492 tRNA(Val) [cytosol]. Biomass (heterotrophic) updated, no gene assigned. Closed in the default model.